One subsystem of 37734.92 (emmamglass/PATHGENN), a genome-scale metabolic model of Enterococcus casseliflavus: 3 reactions and 4 genes.
The model file names no subsystems; reactions are grouped by the subsystem or pathway that their identifiers have in BiGG, VMH, KEGG or MetaCyc, so a group may be only a fragment of its pathway.
Identifiers like ecas:ECBG_01061 are KEGG genes, often of other species, which seem to stand in for this genome's matching genes.

reaction | equation | compartment | EC | gene rule | PMID
Glutamate Racemase | L-Glutamate ⇌ D-Glutamate | cytosol | 5.1.1.3 | ecas:ECBG_01061 | -
UDP-N-acetylmuramoyl-L-alanine:D-glutamate ligase(ADP-forming) | UDP-N-acetylmuramoyl-L-alanine + ATP + D-Glutamate → UDP-N-acetylmuramoyl-L-alanyl-D-glutamate + ADP + Phosphate + H+ | cytosol | 6.3.2.9 | ega:AL523_09380 | -
UDP-N-acetylmuramate:L-alanine ligase (ADP-forming) | UDP-MurNAc + ATP + L-Alanine → UDP-N-acetylmuramoyl-L-alanine + ADP + Phosphate + H+ | cytosol | 6.3.2.8 | mfv:Mfer_0336 or ecas:ECBG_00865 | -

Genes: ecas:ECBG_01061, mfv:Mfer_0336, ecas:ECBG_00865, ega:AL523_09380

Subsystem: D-Glutamine and D-glutamate metabolism